Nucleotide Salvage Pathway in an organism or community that the file does not name
Subsystem of ecoli_ed1a (areias03/areias03.github.io), a genome-scale metabolic model of an organism or community that the file does not name. It holds 149 reactions and 128 genes.
The model file names no subsystems; reactions are grouped by the subsystem or pathway that their identifiers have in BiGG, VMH, KEGG or MetaCyc, so a group may be only a fragment of its pathway.

1. 2',3'-cyclic-nucleotide phosphodiesterase (UMP) (periplasm), EC 3.1.4.16
   2',3'-Cyclic UMP + H2O → 3 UMP + H+  (periplasm)
   Genes: WP_000589431.1

2. 3'-nucleotidase (UMP) (periplasm), EC 3.1.3.6
   3 UMP + H2O → Phosphate + Uridine  (periplasm)
   Genes: WP_000589431.1 or WP_001295821.1

3. 2',3'-cyclic-nucleotide phosphodiesterase (CMP) (periplasm), EC 3.1.4.16
   2',3'-Cyclic CMP + H2O → 3 CMP + H+  (periplasm)
   Genes: WP_000589431.1

4. 3'-nucleotidase (CMP) (periplasm), EC 3.1.3.6
   3 CMP + H2O → Cytidine + Phosphate  (periplasm)
   Genes: WP_000589431.1 or WP_001295182.1 or WP_001295821.1

5. 2',3'-cyclic-nucleotide phosphodiesterase (AMP) (periplasm), EC 3.1.4.16
   2',3'-Cyclic AMP + H2O → 3 AMP + H+  (periplasm)
   Genes: WP_000589431.1

6. 3'-nucleotidase (AMP) (periplasm), EC 3.1.3.6
   3 AMP + H2O → Adenosine + Phosphate  (periplasm)
   Genes: WP_000589431.1 or WP_001295182.1 or WP_001295821.1

7. 2',3'-cyclic-nucleotide phosphodiesterase (GMP) (periplasm), EC 3.1.4.16
   2',3'-Cyclic GMP + H2O → Guanosine 3 phosphate + H+  (periplasm)
   Genes: WP_000589431.1

8. 3'-nucleotidase (GMP) (periplasm), EC 3.1.3.6
   Guanosine 3 phosphate + H2O → Guanosine + Phosphate  (periplasm)
   Genes: WP_000589431.1 or WP_001295821.1

9. Adenylate kinase, EC 2.7.4.3
   AMP + ATP ⇌ 2 ADP  (cytosol)
   Genes: WP_001313630.1

10. Adentylate kinase (GTP), EC 2.7.4.10, 2.7.4.4
   AMP + GTP ⇌ ADP + GDP  (cytosol)
   Genes: WP_001313630.1

11. Adenylate cyclase, EC 4.6.1.1
   ATP → CAMP + Diphosphate  (cytosol)
   Genes: WP_000046259.1 or WP_000281694.1 or WP_001384828.1

12. 3',5'-cyclic-nucleotide phosphodiesterase, EC 3.1.4.17, 3.1.4.53
   CAMP + H2O → AMP + H+  (cytosol)
   Genes: WP_000444739.1 or WP_000950313.1 or WP_001608225.1

13. ADPribose diphosphatase, EC 3.6.1.13
   ADPribose + H2O → AMP + 2 H+ + Alpha-D-Ribose 5-phosphate  (cytosol)
   Genes: WP_000045736.1 or WP_000782641.1 or WP_000917117.1

14. AMP nucleosidase, EC 3.2.2.4
   AMP + H2O → Adenine + Alpha-D-Ribose 5-phosphate  (cytosol)
   Genes: WP_001060244.1

15. Adenine deaminase, EC 3.5.4.2
   Adenine + H2O + H+ → Hypoxanthine + Ammonium  (cytosol)
   Genes: WP_001065681.1

16. Hypoxanthine dehydrogenase, EC 1.17.1.4
   H2O + Hypoxanthine + NAD+ → H+ + NADH + Xanthine  (cytosol)
   Genes: WP_000572441.1 or WP_000583646.1 or WP_001020384.1 or (WP_000388179.1 and WP_000459221.1 and WP_001016595.1)

17. Purine-nucleoside phosphorylase (Xanthosine), EC 2.4.2.-, 2.4.2.1
   Phosphate + Xanthosine ⇌ Alpha-D-Ribose 1-phosphate + Xanthine  (cytosol)
   Genes: WP_000283874.1

18. Purine-nucleoside phosphorylase (Adenosine), EC 2.4.2.1
   Adenosine + Phosphate ⇌ Adenine + Alpha-D-Ribose 1-phosphate  (cytosol)
   Genes: WP_000224879.1

19. Adenine phosphoribosyltransferase, EC 2.4.2.7, 2.4.2.8
   Adenine + 5-Phospho-alpha-D-ribose 1-diphosphate → AMP + Diphosphate  (cytosol)
   Genes: WP_000127356.1

20. Purine-nucleoside phosphorylase (Deoxyadenosine), EC 2.4.2.1
   Deoxyadenosine + Phosphate ⇌ 2-Deoxy-D-ribose 1-phosphate + Adenine  (cytosol)
   Genes: WP_000224879.1

21. Deoxyuridine phosphorylase, EC 2.4.2.1, 2.4.2.2, 2.4.2.3, 2.4.2.4
   Deoxyuridine + Phosphate ⇌ 2-Deoxy-D-ribose 1-phosphate + Uracil  (cytosol)
   Genes: WP_000224879.1 or WP_000477791.1

22. Purine-nucleoside phosphorylase (Deoxyguanosine), EC 2.4.2.1, 2.4.2.4
   Deoxyguanosine + Phosphate ⇌ 2-Deoxy-D-ribose 1-phosphate + Guanine  (cytosol)
   Genes: WP_000224879.1 or WP_000283874.1

23. Purine-nucleoside phosphorylase (Deoxyinosine), EC 2.4.2.1, 2.4.2.4
   Deoxyinosine + Phosphate ⇌ 2-Deoxy-D-ribose 1-phosphate + Hypoxanthine  (cytosol)
   Genes: WP_000224879.1 or WP_000283874.1

24. Thymidine phosphorylase, EC 2.4.2.2, 2.4.2.4
   Phosphate + Thymidine ⇌ 2-Deoxy-D-ribose 1-phosphate + Thymine  (cytosol)
   Genes: WP_000477791.1

25. Hypoxanthine phosphoribosyltransferase (Hypoxanthine), EC 2.4.2.8
   Hypoxanthine + 5-Phospho-alpha-D-ribose 1-diphosphate → IMP + Diphosphate  (cytosol)
   Genes: WP_000683335.1 or WP_001291991.1

26. 5'-nucleotidase (IMP), EC 3.1.3.5, 3.1.3.99
   H2O + IMP → Inosine + Phosphate  (cytosol)
   Genes: WP_001295168.1 or WP_001295182.1

27. Inosine hydrolase, EC 3.2.2.1, 3.2.2.2, 3.2.2.8
   H2O + Inosine → Hypoxanthine + D-Ribose  (cytosol)
   Genes: WP_001239167.1

28. Purine-nucleoside phosphorylase (Inosine), EC 2.4.2.1, 2.4.2.15
   Inosine + Phosphate ⇌ Hypoxanthine + Alpha-D-Ribose 1-phosphate  (cytosol)
   Genes: WP_000224879.1 or WP_000283874.1

29. Purine-nucleoside phosphorylase (Guanosine), EC 2.4.2.1, 2.4.2.15
   Guanosine + Phosphate ⇌ Guanine + Alpha-D-Ribose 1-phosphate  (cytosol)
   Genes: WP_000224879.1 or WP_000283874.1

30. Guanine deaminase, EC 3.5.4.3
   Guanine + H2O + H+ → Ammonium + Xanthine  (cytosol)
   Genes: WP_000906304.1 or WP_001295158.1

31. Xanthine dehydrogenase, EC 1.17.1.4
   H2O + NAD+ + Xanthine → H+ + NADH + Urate  (cytosol)
   Genes: WP_000572441.1 or WP_001020384.1 or (WP_000388179.1 and WP_000459221.1 and WP_001016595.1)

32. Xanthine phosphoribosyltransferase, EC 2.4.2.22, 2.4.2.8
   5-Phospho-alpha-D-ribose 1-diphosphate + Xanthine → Diphosphate + Xanthosine 5'-phosphate  (cytosol)
   Genes: WP_001291991.1

33. 5'-nucleotidase (XMP), EC 3.1.3.5
   H2O + Xanthosine 5'-phosphate → Phosphate + Xanthosine  (cytosol)
   Genes: WP_001295182.1

34. Xanthosine hydrolase, EC 3.2.2.1
   H2O + Xanthosine → D-Ribose + Xanthine  (cytosol)
   Genes: WP_001239167.1

35. Guanine phosphoribosyltransferase, EC 2.4.2.22, 2.4.2.7, 2.4.2.8
   Guanine + 5-Phospho-alpha-D-ribose 1-diphosphate → GMP + Diphosphate  (cytosol)
   Genes: WP_000683335.1 or WP_001291991.1

36. Guanylate kinase (GMP:ATP), EC 2.7.4.8
   ATP + GMP ⇌ ADP + GDP  (cytosol)
   Genes: WP_001295237.1

37. 5'-nucleotidase (GMP), EC 3.1.3.5
   GMP + H2O → Guanosine + Phosphate  (cytosol)
   Genes: WP_000008177.1 or WP_000153129.1 or WP_001295168.1 or WP_001295182.1

38. Guanosine kinase, EC 2.7.1.73
   ATP + Guanosine → ADP + GMP + H+  (cytosol)
   Genes: WP_000671574.1

39. Pyrimidine-nucleoside phosphorylase (uracil), EC 2.4.2.2, 2.4.2.3
   Phosphate + Uridine ⇌ Alpha-D-Ribose 1-phosphate + Uracil  (cytosol)
   Genes: WP_000045178.1

40. Dihydrouracil dehydrogenase (NAD), EC 1.3.1.1
   5,6-dihydrouracil + NAD+ ⇌ H+ + NADH + Uracil  (cytosol)
   Genes: WP_000956075.1 or WP_001136311.1 or (WP_000956075.1 and WP_001136311.1)

41. Pyrimidine oxygenase
   H+ + NADH + O2 + Uracil → NAD+ + Ureidoacrylate peracid  (cytosol)
   Genes: WP_001028095.1 or (WP_001028095.1 and WP_001350175.1)

42. Peroxyureidoacrylate hydrolase, EC 3.5.1.110
   H2O + Ureidoacrylate peracid → Carbamate + H+ + Peroxyaminoacrylate  (cytosol)
   Genes: WP_001317756.1

43. Carbamate deaminase, EC 3.5.1.110, 4.2.1.104
   Carbamate + 2 H+ → CO2 + Ammonium  (cytosol)
   Genes: none (spontaneous)

44. Peroxyaminoacrylate reductase
   NADH + Peroxyaminoacrylate → 3-Aminoacrylate + H2O + NAD+  (cytosol)
   Genes: WP_001126780.1

45. 3-aminoacrylate hydrolase, EC 3.5.1.-
   3-Aminoacrylate + H2O + H+ → Malonate semialdehyde + Ammonium  (cytosol)
   Genes: WP_012601454.1

46. Uracil phosphoribosyltransferase, EC 2.4.2.9
   5-Phospho-alpha-D-ribose 1-diphosphate + Uracil → Diphosphate + UMP  (cytosol)
   Genes: WP_001295473.1

47. 5'-nucleotidase (UMP), EC 3.1.3.5
   H2O + UMP → Phosphate + Uridine  (cytosol)
   Genes: WP_000153129.1 or WP_000870712.1 or WP_001295182.1

48. Uridine kinase  ATPUridine, EC 2.7.1.213, 2.7.1.48
   ATP + Uridine → ADP + H+ + UMP  (cytosol)
   Genes: WP_001295424.1

49. UMP kinase, EC 2.7.4.14, 2.7.4.22, 2.7.4.4
   ATP + UMP ⇌ ADP + UDP  (cytosol)
   Genes: WP_000125016.1 or WP_000224573.1

50. Uridine kinase (GTP:Uridine), EC 2.7.1.48
   GTP + Uridine → GDP + H+ + UMP  (cytosol)
   Genes: WP_001295424.1

51. Insosine kinase, EC 2.7.1.73
   ATP + Inosine → ADP + H+ + IMP  (cytosol)
   Genes: WP_000671574.1

52. Ap4A synthetase, EC 2.7.7
   2 ATP + H+ → P1,P4-Bis(5'-adenosyl) tetraphosphate + Diphosphate  (cytosol)
   Genes: WP_000003071.1 or WP_000003805.1

53. Ap4A hydrolase, EC 3.6.1.41
   P1,P4-Bis(5'-adenosyl) tetraphosphate + H2O → 2 ADP + 2 H+  (cytosol)
   Genes: WP_000257181.1 or WP_000812743.1

54. ATP amine hydrolysis (spontaneous), EC 3.5.4.17, 3.5.4.18
   ATP + H2O + H+ → ITP + Ammonium  (cytosol)
   Genes: none (spontaneous)

55. Adentylate kinase (ITP)
   AMP + ITP ⇌ ADP + IDP  (cytosol)
   Genes: WP_001313630.1

56. Nucleoside-triphosphatase (ITP), EC 3.6.1.5
   H2O + ITP → H+ + IDP + Phosphate  (cytosol)
   Genes: WP_000041976.1 or WP_016237709.1

57. Nucleoside triphosphate pyrophosphorylase (itp), EC 3.6.1.-, 3.6.1.8, 3.6.1.9
   H2O + ITP → H+ + IMP + Diphosphate  (cytosol)
   Genes: WP_001174738.1

58. Cytosine deaminase, EC 3.5.4.1
   Cytosine + H2O + H+ → Ammonium + Uracil  (cytosol)
   Genes: WP_000069181.1 or WP_000662395.1 or WP_001301544.1

59. Cytidylate kinase (CMP), EC 2.7.4.14, 2.7.4.25
   ATP + CMP ⇌ ADP + CDP  (cytosol)
   Genes: WP_000125016.1

60. CDP phosphohydrolase, EC 3.6.1.5, 3.6.1.6
   CDP + H2O → CMP + H+ + Phosphate  (cytosol)
   Genes: WP_000483831.1

61. Nucleoside-diphosphate kinase (ATP:CDP), EC 2.7.4.6
   ATP + CDP ⇌ ADP + CTP  (cytosol)
   Genes: WP_000963849.1 or WP_001313630.1

62. Nucleoside-triphosphatase (CTP), EC 3.6.1.15, 3.6.1.5
   CTP + H2O → CDP + H+ + Phosphate  (cytosol)
   Genes: WP_000041976.1 or WP_001247093.1

63. Pyruvate kinase(4), EC 2.7.1.40
   CDP + H+ + Phosphoenolpyruvate → CTP + Pyruvate  (cytosol)
   Genes: WP_000091149.1

64. Nucleoside triphosphate pyrophosphorylase (ctp), EC 3.6.1.65, 3.6.1.8, 3.6.1.9
   CTP + H2O → CMP + H+ + Diphosphate  (cytosol)
   Genes: WP_000781894.1 or WP_001071677.1

65. Ribonucleoside triphosphate reductase  CTP, EC 1.17.4.2
   CTP + Reduced thioredoxin → DCTP + H2O + Oxidized thioredoxin  (cytosol)
   Genes: WP_000080947.1

66. DCTP deaminase, EC 3.5.4.13
   DCTP + H2O + H+ → DUTP + Ammonium  (cytosol)
   Genes: WP_001234767.1

67. DUTP diphosphatase, EC 3.6.1.-, 3.6.1.23, 3.6.1.9
   DUTP + H2O → DUMP + H+ + Diphosphate  (cytosol)
   Genes: WP_000976066.1 or WP_001249883.1

68. 5'-nucleotidase (dUMP), EC 3.1.3.5, 3.1.3.89
   DUMP + H2O → Deoxyuridine + Phosphate  (cytosol)
   Genes: WP_000008177.1 or WP_000813854.1 or WP_000870712.1 or WP_001295182.1

69. Deoxyuridine kinase (ATP:Deoxyuridine), EC 2.7.1.145, 2.7.1.21
   ATP + Deoxyuridine → ADP + DUMP + H+  (cytosol)
   Genes: WP_000068085.1

70. Thymidylate synthase, EC 2.1.1.45
   DUMP + 5,10-Methylenetetrahydrofolate → 7,8-Dihydrofolate + DTMP  (cytosol)
   Genes: WP_000816232.1

71. DTMP kinase, EC 2.7.4.12, 2.7.4.13, 2.7.4.9
   ATP + DTMP ⇌ ADP + DTDP  (cytosol)
   Genes: WP_001257006.1

72. Nucleoside-diphosphate kinase (ATP:dTDP), EC 2.7.4.6
   ATP + DTDP ⇌ ADP + DTTP  (cytosol)
   Genes: WP_000963849.1 or WP_001313630.1

73. Nucleoside triphosphate pyrophosphorylase (dttp), EC 3.6.1.19, 3.6.1.9
   DTTP + H2O → DTMP + H+ + Diphosphate  (cytosol)
   Genes: WP_000203095.1 or WP_001071677.1 or WP_001249883.1

74. 5'-nucleotidase (dTMP), EC 3.1.3.35, 3.1.3.5, 3.1.3.89
   DTMP + H2O → Phosphate + Thymidine  (cytosol)
   Genes: WP_000008177.1 or WP_000813854.1 or WP_000870712.1 or WP_001295182.1

75. Thymidine kinase (ATP:thymidine), EC 2.7.1.145, 2.7.1.21
   ATP + Thymidine → ADP + DTMP + H+  (cytosol)
   Genes: WP_000068085.1

76. RE2954
   DTDP + H+ + Phosphoenolpyruvate → DTTP + Pyruvate  (cytosol)
   Genes: WP_000091149.1

77. Uridylate kinase (dUMP), EC 2.7.4.13, 2.7.4.4, 2.7.4.9
   ATP + DUMP ⇌ ADP + DUDP  (cytosol)
   Genes: WP_000224573.1

78. Nucleoside-diphosphate kinase (ATP:dUDP), EC 2.7.4.6
   ATP + DUDP ⇌ ADP + DUTP  (cytosol)
   Genes: WP_000963849.1 or WP_001313630.1

79. Nucleoside-diphosphate kinase (ATP:dCDP), EC 2.7.4.6
   ATP + DCDP ⇌ ADP + DCTP  (cytosol)
   Genes: WP_000963849.1 or WP_001313630.1

80. Nucleoside triphosphate pyrophosphorylase (dctp), EC 3.6.1.12, 3.6.1.65, 3.6.1.9
   DCTP + H2O → DCMP + H+ + Diphosphate  (cytosol)
   Genes: WP_000781894.1 or WP_001071677.1 or WP_001249883.1

81. Cytidylate kinase (dCMP), EC 2.7.4.13, 2.7.4.14, 2.7.4.25
   ATP + DCMP ⇌ ADP + DCDP  (cytosol)
   Genes: WP_000125016.1

82. 5'-nucleotidase (dCMP), EC 3.1.3.5, 3.1.3.89
   DCMP + H2O → Deoxycytidine + Phosphate  (cytosol)
   Genes: WP_000008177.1 or WP_000813854.1 or WP_001295182.1

83. Deoxycytidine deaminase, EC 3.5.4.5
   Deoxycytidine + H2O + H+ → Deoxyuridine + Ammonium  (cytosol)
   Genes: WP_000553553.1

84. Ribonucleoside-triphosphate reductase (CTP) (flavodoxin)
   CTP + Flavodoxin (reduced) - obsolete → DCTP + Flavodoxin (oxidized) - obsolete + H2O  (cytosol)
   Genes: WP_001018618.1 or (WP_000187800.1 and WP_001018618.1) or (WP_000187800.1 and WP_001055874.1) or (WP_000187800.1 and WP_001018618.1 and WP_001106233.1) or (WP_000187800.1 and WP_001055874.1 and WP_001106233.1) or (WP_000187800.1 and WP_000796345.1 and WP_001018618.1 and WP_001106233.1) or (WP_000187800.1 and WP_000796345.1 and WP_001055874.1 and WP_001106233.1)

85. Ribonucleoside-diphosphate reductase (CDP), EC 1.17.4.1
   CDP + Reduced thioredoxin → DCDP + H2O + Oxidized thioredoxin  (cytosol)
   Genes: WP_000080947.1 or WP_012601353.1 or (WP_000246590.1 and WP_000777935.1) or (WP_000332035.1 and WP_001075170.1) or (WP_000332035.1 and WP_001075170.1 and WP_001098720.1) or (WP_000332035.1 and WP_001075170.1 and WP_001280776.1)

86. Ribonucleoside-diphosphate reductase (CDP) (glutaredoxin)
   CDP + Glutaredoxin (reduced) → DCDP + Glutaredoxin (oxidized) + H2O  (cytosol)
   Genes: WP_000108172.1 or (WP_000024392.1 and WP_000777935.1) or (WP_000108172.1 and WP_000777935.1) or (WP_000246590.1 and WP_000777935.1) or (WP_000777935.1 and WP_000780912.1) or (WP_000777935.1 and WP_001195231.1) or (WP_000024392.1 and WP_000246590.1 and WP_000777935.1) or (WP_000108172.1 and WP_000246590.1 and WP_000777935.1) or (WP_000246590.1 and WP_000777935.1 and WP_000780912.1) or (WP_000246590.1 and WP_000777935.1 and WP_001195231.1)

87. Diguanylate cyclase
   2 GTP → Cyclic diguanosine monophosphate + 2 Diphosphate  (cytosol)
   Genes: WP_000086884.1 or WP_000122674.1 or WP_000484031.1 or WP_000592830.1 or WP_000621384.1 or WP_000750342.1 or WP_000809762.1 or WP_000950313.1 or WP_001157751.1 or WP_001283458.1 or WP_001314348.1 or WP_001339045.1 or WP_012601490.1 or WP_012601574.1

88. GTP amine hydrolysis (spontaneous)
   GTP + H2O + H+ → Ammonium + XTP  (cytosol)
   Genes: none (spontaneous)

89. Nucleoside triphosphate pyrophosphorylase (xtp), EC 3.6.1.-, 3.6.1.66
   H2O + XTP → H+ + Diphosphate + Xanthosine 5'-phosphate  (cytosol)
   Genes: WP_001174738.1

90. Guanylate cyclase, EC 4.6.1.1, 4.6.1.2
   GTP → 3',5'-Cyclic GMP + Diphosphate  (cytosol)
   Genes: WP_000070491.1 or WP_000969007.1 or WP_001241449.1

91. 3',5'-cyclic-nucleotide phosphodiesterase, EC 3.1.4.17, 3.1.4.35
   3',5'-Cyclic GMP + H2O → GMP + H+  (cytosol)
   Genes: WP_000043759.1 or WP_001298569.1 or WP_001337803.1 or WP_001608225.1

92. Linear diguanylate phosphodiesterase
   5-Phosphoguanylyl(3->5)guanosine + H2O → 2 GMP + H+  (cytosol)
   Genes: WP_000859920.1

93. Nucleoside diphosphatase  GDP, EC 3.6.1.42, 3.6.1.5, 3.6.1.6
   GDP + H2O → GMP + H+ + Phosphate  (cytosol)
   Genes: WP_000476094.1 or WP_000483831.1

94. Nucleoside diphosphatase  UDP, EC 3.1.3.2, 3.6.1.5, 3.6.1.6, 3.6.1.9
   H2O + UDP → H+ + Phosphate + UMP  (cytosol)
   Genes: WP_000483831.1

95. Nucleoside-diphosphate kinase (ATP:GDP), EC 2.7.4.6
   ATP + GDP ⇌ ADP + GTP  (cytosol)
   Genes: WP_000963849.1 or WP_001313630.1

96. Nucleoside-diphosphate kinase (ATP:UDP), EC 2.7.4.6
   ATP + UDP ⇌ ADP + UTP  (cytosol)
   Genes: WP_000963849.1 or WP_001313630.1

97. Nucleoside triphosphate pyrophosphorylase (utp), EC 3.6.1.8, 3.6.1.9
   H2O + UTP → H+ + Diphosphate + UMP  (cytosol)
   Genes: WP_000203095.1 or WP_001071677.1

98. Ribonucleoside triphosphate reductase  UTP, EC 1.17.4.2
   Reduced thioredoxin + UTP → DUTP + H2O + Oxidized thioredoxin  (cytosol)
   Genes: WP_000080947.1

99. Ribonucleoside-triphosphate reductase (UTP) (flavodoxin)
   Flavodoxin (reduced) - obsolete + UTP → DUTP + Flavodoxin (oxidized) - obsolete + H2O  (cytosol)
   Genes: WP_001018618.1 or (WP_000187800.1 and WP_001018618.1) or (WP_000187800.1 and WP_001055874.1) or (WP_000187800.1 and WP_001018618.1 and WP_001106233.1) or (WP_000187800.1 and WP_001055874.1 and WP_001106233.1) or (WP_000187800.1 and WP_000796345.1 and WP_001018618.1 and WP_001106233.1) or (WP_000187800.1 and WP_000796345.1 and WP_001055874.1 and WP_001106233.1)

100. Nicotinate-nucleotide adenylyltransferase, EC 2.7.7.1, 2.7.7.18
   ATP + H+ + Nicotinate D-ribonucleotide ⇌ Deamino-NAD+ + Diphosphate  (cytosol)
   Genes: WP_000838879.1

101. 5'-nucleotidase (XMP), EC 3.1.3.5
   H2O + Xanthosine 5'-phosphate → Phosphate + Xanthosine  (periplasm)
   Genes: WP_000771748.1 or WP_012601828.1

102. 5'-nucleotidase (IMP), EC 3.1.3.5, 3.1.3.99
   H2O + IMP → Inosine + Phosphate  (periplasm)
   Genes: WP_000771748.1 or WP_012601828.1

103. 5'-nucleotidase (dIMP) (periplasm)
   DIMP C10H12N4O7P + H2O → Deoxyinosine + Phosphate  (periplasm)
   Genes: WP_000771748.1 or WP_012601828.1

104. 5'-nucleotidase (dUMP), EC 3.1.3.5, 3.1.3.89
   DUMP + H2O → Deoxyuridine + Phosphate  (periplasm)
   Genes: WP_000771748.1 or WP_012601828.1

105. 5'-nucleotidase (UMP), EC 3.1.3.5
   H2O + UMP → Phosphate + Uridine  (periplasm)
   Genes: WP_000771748.1 or WP_001295821.1 or WP_012601828.1

106. 5'-nucleotidase (dCMP), EC 3.1.3.5, 3.1.3.89
   DCMP + H2O → Deoxycytidine + Phosphate  (periplasm)
   Genes: WP_000771748.1 or WP_012601828.1

107. 5'-nucleotidase (CMP), EC 3.1.3.5, 3.1.3.91
   CMP + H2O → Cytidine + Phosphate  (cytosol)
   Genes: WP_000153129.1 or WP_001295182.1

108. Cytidine deaminase, EC 3.5.4.5
   Cytidine + H2O + H+ → Ammonium + Uridine  (cytosol)
   Genes: WP_000553553.1

109. ATP:cytidine 5'-phosphotransferase, EC 2.7.1.213, 2.7.1.48
   ATP + Cytidine → ADP + CMP + H+  (cytosol)
   Genes: WP_001295424.1

110. Cytidine kinase (GTP), EC 2.7.1.213, 2.7.1.48
   Cytidine + GTP → CMP + GDP + H+  (cytosol)
   Genes: WP_001295424.1

111. 5'-nucleotidase (CMP), EC 3.1.3.5, 3.1.3.91
   CMP + H2O → Cytidine + Phosphate  (periplasm)
   Genes: WP_000771748.1 or WP_001295821.1 or WP_012601828.1

112. 5'-nucleotidase (dTMP), EC 3.1.3.35, 3.1.3.5, 3.1.3.89
   DTMP + H2O → Phosphate + Thymidine  (periplasm)
   Genes: WP_000771748.1 or WP_012601828.1

113. 5'-nucleotidase (dAMP), EC 3.1.3.5, 3.1.3.89
   DAMP + H2O → Deoxyadenosine + Phosphate  (periplasm)
   Genes: WP_000771748.1 or WP_012601828.1

114. 5'-nucleotidase (AMP), EC 3.1.3.5
   AMP + H2O → Adenosine + Phosphate  (cytosol)
   Genes: WP_000008177.1 or WP_000153129.1 or WP_001295168.1 or WP_001295182.1

115. Adenosine deaminase, EC 3.5.4.4
   Adenosine + H2O + H+ → Inosine + Ammonium  (cytosol)
   Genes: WP_000567470.1

116. Adenosine kinase, EC 2.7.1.20, 2.7.1.74
   Adenosine + ATP → ADP + AMP + H+  (cytosol)
   Genes: WP_001313630.1

117. 5'-nucleotidase (AMP), EC 3.1.3.5
   AMP + H2O → Adenosine + Phosphate  (periplasm)
   Genes: WP_000771748.1 or WP_001295821.1 or WP_012601828.1

118. 5'-nucleotidase (dGMP), EC 3.1.3.5, 3.1.3.89
   DGMP + H2O → Deoxyguanosine + Phosphate  (periplasm)
   Genes: WP_000771748.1 or WP_012601828.1

119. 5'-nucleotidase (GMP), EC 3.1.3.5
   GMP + H2O → Guanosine + Phosphate  (periplasm)
   Genes: WP_000771748.1 or WP_001295821.1 or WP_012601828.1

120. Nucleoside-triphosphatase (GTP), EC 3.6.1.15, 3.6.1.5, 3.6.5.1, 3.6.5.2, 3.6.5.3, 3.6.5.4, 3.6.5.5, 3.6.5.6
   GTP + H2O → GDP + H+ + Phosphate  (cytosol)
   Genes: WP_000041976.1 or WP_000124700.1 or WP_000198800.1 or WP_000337665.1 or WP_000460357.1 or WP_000582417.1 or WP_001298065.1 or (WP_000031783.1 and WP_000124700.1 and WP_000570668.1)

121. Nucleoside-triphosphatase (GTP) (periplasm), EC 3.6.1.15, 3.6.1.5, 3.6.5.1, 3.6.5.2, 3.6.5.3, 3.6.5.4, 3.6.5.5, 3.6.5.6
   GTP + H2O → GDP + H+ + Phosphate  (periplasm)
   Genes: WP_016237842.1

122. Nucleoside triphosphate pyrophosphorylase (gtp), EC 3.6.1.-, 3.6.1.8, 3.6.1.9
   GTP + H2O → GMP + H+ + Diphosphate  (cytosol)
   Genes: WP_000736047.1 or WP_001071677.1

123. Nucleoside triphosphate pyrophosphorylase (atp), EC 3.6.1.8, 3.6.1.9
   ATP + H2O → AMP + H+ + Diphosphate  (cytosol)
   Genes: WP_000194829.1 or WP_001071677.1

124. Nucleoside triphosphate tripolyhydrolase
   GTP + H2O → Guanosine + Inorganic triphosphate  (cytosol)
   Genes: WP_000057086.1

125. Pyruvate kinase(2), EC 2.7.1.40
   H+ + Phosphoenolpyruvate + UDP → Pyruvate + UTP  (cytosol)
   Genes: WP_000091149.1

126. Pyruvate kinase(3), EC 2.7.1.40
   GDP + H+ + Phosphoenolpyruvate → GTP + Pyruvate  (cytosol)
   Genes: WP_000091149.1

127. Ribonucleoside-diphosphate reductase (ADP), EC 1.17.4.1
   ADP + Reduced thioredoxin → DADP + H2O + Oxidized thioredoxin  (cytosol)
   Genes: WP_000080947.1 or WP_012601353.1 or (WP_000246590.1 and WP_000777935.1) or (WP_000332035.1 and WP_001075170.1) or (WP_000332035.1 and WP_001075170.1 and WP_001098720.1) or (WP_000332035.1 and WP_001075170.1 and WP_001280776.1)

128. Deoxyadenylate kinase, EC 2.7.4.11, 2.7.4.13, 2.7.4.3
   ATP + DAMP ⇌ ADP + DADP  (cytosol)
   Genes: WP_001313630.1

129. Nucleoside-diphosphate kinase (ATP:dADP), EC 2.7.4.6
   ATP + DADP ⇌ ADP + DATP  (cytosol)
   Genes: WP_000963849.1 or WP_001313630.1

130. DATP amine hydrolysis (spontaneous)
   DATP + H2O + H+ → DITP(4-) + Ammonium  (cytosol)
   Genes: none (spontaneous)

131. Nucleoside triphosphate pyrophosphorylase (ditp), EC 3.6.1.-, 3.6.1.66
   DITP(4-) + H2O → DIMP C10H12N4O7P + H+ + Diphosphate  (cytosol)
   Genes: WP_001174738.1

132. 5'-nucleotidase (dIMP)
   DIMP C10H12N4O7P + H2O → Deoxyinosine + Phosphate  (cytosol)
   Genes: WP_000008177.1 or WP_000813854.1 or WP_001295168.1 or WP_001295182.1

133. Nucleoside triphosphate pyrophosphorylase (datp), EC 3.6.1.19, 3.6.1.9
   DATP + H2O → DAMP + H+ + Diphosphate  (cytosol)
   Genes: WP_001071677.1 or WP_077393227.1

134. 5'-nucleotidase (dAMP), EC 3.1.3.5, 3.1.3.89
   DAMP + H2O → Deoxyadenosine + Phosphate  (cytosol)
   Genes: WP_000008177.1 or WP_000813854.1 or WP_001295182.1

135. Deoxyadenosine deaminase, EC 3.5.4.4
   Deoxyadenosine + H2O + H+ → Deoxyinosine + Ammonium  (cytosol)
   Genes: WP_000567470.1

136. Ribonucleoside-diphosphate reductase (ADP) (glutaredoxin)
   ADP + Glutaredoxin (reduced) → DADP + Glutaredoxin (oxidized) + H2O  (cytosol)
   Genes: WP_000108172.1 or (WP_000024392.1 and WP_000777935.1) or (WP_000108172.1 and WP_000777935.1) or (WP_000246590.1 and WP_000777935.1) or (WP_000777935.1 and WP_000780912.1) or (WP_000777935.1 and WP_001195231.1) or (WP_000024392.1 and WP_000246590.1 and WP_000777935.1) or (WP_000108172.1 and WP_000246590.1 and WP_000777935.1) or (WP_000246590.1 and WP_000777935.1 and WP_000780912.1) or (WP_000246590.1 and WP_000777935.1 and WP_001195231.1)

137. Ribonucleoside-diphosphate reductase (GDP), EC 1.17.4.1
   GDP + Reduced thioredoxin → DGDP + H2O + Oxidized thioredoxin  (cytosol)
   Genes: WP_000080947.1 or WP_012601353.1 or (WP_000246590.1 and WP_000777935.1) or (WP_000332035.1 and WP_001075170.1) or (WP_000332035.1 and WP_001075170.1 and WP_001098720.1) or (WP_000332035.1 and WP_001075170.1 and WP_001280776.1)

138. Deoxyguanylate kinase (dGMP:ATP), EC 2.7.4.12, 2.7.4.13, 2.7.4.8
   ATP + DGMP ⇌ ADP + DGDP  (cytosol)
   Genes: WP_001295237.1

139. Nucleoside-diphosphate kinase (ATP:dGDP), EC 2.7.4.6
   ATP + DGDP ⇌ ADP + DGTP  (cytosol)
   Genes: WP_000963849.1 or WP_001313630.1

140. Nucleoside triphosphate pyrophosphorylase (dgtp), EC 3.6.1.-, 3.6.1.19, 3.6.1.9
   DGTP + H2O → DGMP + H+ + Diphosphate  (cytosol)
   Genes: WP_000736047.1 or WP_001071677.1

141. 5'-nucleotidase (dGMP), EC 3.1.3.5, 3.1.3.89
   DGMP + H2O → Deoxyguanosine + Phosphate  (cytosol)
   Genes: WP_000008177.1 or WP_000813854.1 or WP_001295168.1 or WP_001295182.1

142. Nucleoside triphosphate tripolyhydrolase, EC 3.1.5.1
   DGTP + H2O → Deoxyguanosine + Inorganic triphosphate  (cytosol)
   Genes: WP_000057086.1

143. Ribonucleoside-diphosphate reductase (GDP) (glutaredoxin)
   GDP + Glutaredoxin (reduced) → DGDP + Glutaredoxin (oxidized) + H2O  (cytosol)
   Genes: WP_000108172.1 or (WP_000024392.1 and WP_000777935.1) or (WP_000108172.1 and WP_000777935.1) or (WP_000246590.1 and WP_000777935.1) or (WP_000777935.1 and WP_000780912.1) or (WP_000777935.1 and WP_001195231.1) or (WP_000024392.1 and WP_000246590.1 and WP_000777935.1) or (WP_000108172.1 and WP_000246590.1 and WP_000777935.1) or (WP_000246590.1 and WP_000777935.1 and WP_000780912.1) or (WP_000246590.1 and WP_000777935.1 and WP_001195231.1)

144. Ribonucleoside-diphosphate reductase (UDP), EC 1.17.4.1
   Reduced thioredoxin + UDP → DUDP + H2O + Oxidized thioredoxin  (cytosol)
   Genes: WP_000080947.1 or WP_012601353.1 or (WP_000246590.1 and WP_000777935.1) or (WP_000332035.1 and WP_001075170.1) or (WP_000332035.1 and WP_001075170.1 and WP_001098720.1) or (WP_000332035.1 and WP_001075170.1 and WP_001280776.1)

145. Ribonucleoside-diphosphate reductase (UDP) (glutaredoxin)
   Glutaredoxin (reduced) + UDP → DUDP + Glutaredoxin (oxidized) + H2O  (cytosol)
   Genes: WP_000108172.1 or (WP_000024392.1 and WP_000777935.1) or (WP_000108172.1 and WP_000777935.1) or (WP_000246590.1 and WP_000777935.1) or (WP_000777935.1 and WP_000780912.1) or (WP_000777935.1 and WP_001195231.1) or (WP_000024392.1 and WP_000246590.1 and WP_000777935.1) or (WP_000108172.1 and WP_000246590.1 and WP_000777935.1) or (WP_000246590.1 and WP_000777935.1 and WP_000780912.1) or (WP_000246590.1 and WP_000777935.1 and WP_001195231.1)

146. Ribonucleoside triphosphate reductase  ATP, EC 1.17.4.2
   ATP + Reduced thioredoxin → DATP + H2O + Oxidized thioredoxin  (cytosol)
   Genes: WP_000080947.1

147. Ribonucleoside-triphosphate reductase (ATP) (flavodoxin)
   ATP + Flavodoxin (reduced) - obsolete → DATP + Flavodoxin (oxidized) - obsolete + H2O  (cytosol)
   Genes: WP_001018618.1 or (WP_000187800.1 and WP_001018618.1) or (WP_000187800.1 and WP_001055874.1) or (WP_000187800.1 and WP_001018618.1 and WP_001106233.1) or (WP_000187800.1 and WP_001055874.1 and WP_001106233.1) or (WP_000187800.1 and WP_000796345.1 and WP_001018618.1 and WP_001106233.1) or (WP_000187800.1 and WP_000796345.1 and WP_001055874.1 and WP_001106233.1)

148. Ribonucleoside triphosphate reductase  GTP, EC 1.17.4.2
   GTP + Reduced thioredoxin → DGTP + H2O + Oxidized thioredoxin  (cytosol)
   Genes: WP_000080947.1

149. Ribonucleoside-triphosphate reductase (GTP) (flavodoxin)
   Flavodoxin (reduced) - obsolete + GTP → DGTP + Flavodoxin (oxidized) - obsolete + H2O  (cytosol)
   Genes: WP_001018618.1 or (WP_000187800.1 and WP_001018618.1) or (WP_000187800.1 and WP_001055874.1) or (WP_000187800.1 and WP_001018618.1 and WP_001106233.1) or (WP_000187800.1 and WP_001055874.1 and WP_001106233.1) or (WP_000187800.1 and WP_000796345.1 and WP_001018618.1 and WP_001106233.1) or (WP_000187800.1 and WP_000796345.1 and WP_001055874.1 and WP_001106233.1)

Genes: WP_000589431.1, WP_012601454.1, WP_001295821.1, WP_001295182.1, WP_000567470.1, WP_001065681.1, WP_001313630.1, WP_000046259.1, WP_000281694.1, WP_001384828.1, WP_000045736.1, WP_000782641.1, WP_000917117.1, WP_000127356.1, WP_001060244.1, WP_000257181.1, WP_000812743.1, WP_000003071.1, WP_000003805.1, WP_000483831.1, WP_000069181.1, WP_000662395.1, WP_001301544.1, WP_000553553.1, WP_001295424.1, WP_000125016.1, WP_001234767.1, WP_001295237.1, WP_000086884.1, WP_000122674.1, WP_000484031.1, WP_000592830.1, WP_000621384.1, WP_000750342.1, WP_000809762.1, WP_000950313.1, WP_001157751.1, WP_001283458.1, WP_001314348.1, WP_001339045.1, WP_012601490.1, WP_012601574.1, WP_001257006.1, WP_000956075.1, WP_001136311.1, WP_000068085.1, WP_000224879.1, WP_000477791.1, WP_000976066.1, WP_001249883.1, WP_000671574.1, WP_000070491.1, WP_000969007.1, WP_001241449.1, WP_000906304.1, WP_001295158.1, WP_000683335.1, WP_001291991.1, WP_000572441.1, WP_000583646.1, WP_001020384.1, WP_000388179.1, WP_000459221.1, WP_001016595.1, WP_001239167.1, WP_000859920.1, WP_000476094.1, WP_000963849.1, WP_000838879.1, WP_000008177.1, WP_000813854.1, WP_000870712.1, WP_000771748.1, WP_012601828.1, WP_001295168.1, WP_000153129.1, WP_000041976.1, WP_016237709.1, WP_000124700.1, WP_000198800.1, WP_000337665.1, WP_000460357.1, WP_000582417.1, WP_001298065.1, WP_000031783.1, WP_000570668.1, WP_016237842.1, WP_001247093.1, WP_000736047.1, WP_001071677.1, WP_001174738.1, WP_000781894.1, WP_077393227.1, WP_000194829.1, WP_000203095.1, WP_000057086.1, WP_000444739.1, WP_001608225.1, WP_000043759.1, WP_001298569.1, WP_001337803.1, WP_001126780.1, WP_000283874.1, WP_000091149.1, WP_000045178.1, WP_001028095.1, WP_001350175.1, WP_000080947.1, WP_012601353.1, WP_000246590.1, WP_000777935.1, WP_000332035.1, WP_001075170.1, WP_001098720.1, WP_001280776.1, WP_000108172.1, WP_000024392.1, WP_000780912.1, WP_001195231.1, WP_001018618.1, WP_000187800.1, WP_001055874.1, WP_001106233.1, WP_000796345.1, WP_000816232.1, WP_000224573.1, WP_001295473.1, WP_001317756.1